One subsystem of AGORA2 Acinetobacter baumannii NIPH 24, a genome-scale metabolic model of Acinetobacter baumannii NIPH 24, version 2.01: 3 reactions and 1 gene.

1. Myo-Inositol 1-Phosphatase, EC 3.1.3.25
   Water + 1D-myo-inositol 1-phosphate(2-) → myo-inositol + hydrogenphosphate  (cytosol)
   Genes: F996_RS07130
   Rhea 27673; KEGG R01185; MetaNetX MNXR101570

2. Myo-Inositol 3-Phosphatase, EC 3.1.3.25
   Water + 1D-myo-inositol 3-phosphate(2-) → myo-inositol + hydrogenphosphate  (cytosol)
   Genes: F996_RS07130
   Rhea 30742; KEGG R01187; MetaNetX MNXR101574

3. Myo-Inositol 4-Phosphatase, EC 3.1.3.25
   Water + 1D-myo-inositol 4-phosphate(2-) → myo-inositol + hydrogenphosphate  (cytosol)
   Genes: F996_RS07130
   Rhea 30738; KEGG R01186; MetaNetX MNXR101579

Subsystem: Inositol phosphate metabolism